Vitamin B6 metabolism in Ligilactobacillus agilis
Subsystem of Lactobacillus agilis strain UMNLA4 (Tjmoutinho/Lactobacillus), a genome-scale metabolic model of Ligilactobacillus agilis. It holds 7 reactions and 5 genes.
The model file names no subsystems; reactions are grouped by the subsystem or pathway that their identifiers have in BiGG, VMH, KEGG or MetaCyc, so a group may be only a fragment of its pathway.

reaction | equation | compartment | EC | gene rule | PMID
D-erythrose 4-phosphate:NAD+ oxidoreductase | H2O + NAD + D-Erythrose4-phosphate → NADH + 2 H+ + 4-Phosphoerythronate | cytosol | 1.2.1.72 | 1601_._18_._peg_._1976 | -
ATP:pyridoxal 5'-phosphotransferase | ATP + Pyridoxal ⇌ ADP + Pyridoxal phosphate + H+ | cytosol | 2.7.1.35 | 1601_._18_._peg_._1816 or 1601_._18_._peg_._1772 | -
O-Phospho-4-hydroxy-L-threonine phospho-lyase (adding water) | H2O + 4-(Phosphonooxy)-threonine → Phosphate + 4-Hydroxy-L-threonine | cytosol | 4.2.3.1 | 1601_._18_._peg_._1774 | -
ATP:pyridoxine 5'-phosphotransferase | ATP + Pyridoxol ⇌ ADP + H+ + Pyridoxine phosphate | cytosol | 2.7.1.-, 2.7.1.35 | 1601_._18_._peg_._1816 or 1601_._18_._peg_._1772 | -
ATP:pyridoxal 5'-phosphotransferase | ATP + PM ⇌ ADP + H+ + Pyridoxamine phosphate | cytosol | 2.7.1.35 | 1601_._18_._peg_._1816 or 1601_._18_._peg_._1772 | -
O-Phospho-4-hydroxy-L-threonine:2-oxoglutarate aminotransferase | 2-Oxoglutarate + 4-(Phosphonooxy)-threonine ⇌ L-Glutamate + 2-Oxo-3-hydroxy-4-phosphobutanoate | cytosol | 2.6.1.52 | 1601_._18_._peg_._320 | -
Pyridoxal 5-phosphate synthase | L-Glutamine + Glyceraldehyde3-phosphate + D-Ribulose5-phosphate → 3 H2O + Phosphate + Pyridoxal phosphate + L-Glutamate + H+ | cytosol | - | - | -

Genes: 1601_._18_._peg_._1976, 1601_._18_._peg_._1816, 1601_._18_._peg_._1772, 1601_._18_._peg_._1774, 1601_._18_._peg_._320